Path2Models BMID000000141344: Alanine, aspartate and glutamate metabolism
Organism: Thermobaculum terrenum (strain ATCC BAA-798 / YNP1)
24 reactions and 47 genes.
The model assigns no subsystems; reactions are grouped by the KEGG pathway of their KEGG reaction, so a group may be only a fragment of its pathway. Arrows are two-way because the pipeline did not curate directions.

- H2O + L-glutamine zwitterion + 5-phosphoribosyl diphosphate ⇌ diphosphate(3-) + 5-phosphonato-D-ribosylaminium(1-) + L-glutamate in the intracellular. 5-phosphoribosylamine:diphosphate phospho-alpha-D-ribosyltransferase (glutamate-amidating) (EC 2.4.2.14), encoded by Tter_1191 or MetaCyc_GHMJ_1079_MONOMER or MetaCyc_GHMJ_1231_MONOMER.
- H2O + 2 ATP + L-glutamine zwitterion + bicarbonate ⇌ 2 H(+) + carbamoyl phosphate(2-) + 2 ADP + L-glutamate + phosphate in the intracellular. hydrogen-carbonate:L-glutamine amido-ligase (ADP-forming, carbamate-phosphorylating) (EC 6.3.5.5), encoded by Tter_1370 or Tter_1371 or MetaCyc_GHMJ_1411_MONOMER or MetaCyc_GHMJ_1412_MONOMER or MetaCyc_GHMJ_1670_MONOMER.
- H(+) + N-carbamoyl-L-aspartate(2-) + phosphate ⇌ carbamoyl phosphate(2-) + L-aspartate(1-) in the intracellular. carbamoyl-phosphate:L-aspartate carbamoyltransferase (EC 2.1.3.2), encoded by Tter_1373 or MetaCyc_GHMJ_1414_MONOMER.
- H(+) + IMP(2-) + L-aspartate(1-) + GTP ⇌ 2 H(+) + GDP(2-) + N(6)-(1,2-dicarboxylatoethyl)-AMP(4-) + phosphate in the intracellular. IMP:L-aspartate ligase (GDP-forming) (EC 6.3.4.4), encoded by Tter_1068 or MetaCyc_GHMJ_1108_MONOMER.
- AMP + fumarate(2-) ⇌ N(6)-(1,2-dicarboxylatoethyl)-AMP(4-) in the intracellular. N6-(1,2-dicarboxyethyl)AMP AMP-lyase (fumarate-forming) (EC 4.3.2.2), encoded by Tter_1011 or MetaCyc_GHMJ_1043_MONOMER.
- H2O + ATP + L-glutamine zwitterion + L-aspartate(1-) ⇌ H(+) + diphosphate(3-) + AMP + L-asparagine zwitterion + L-glutamate in the intracellular. L-aspartate:L-glutamine amido-ligase (AMP-forming) (EC 6.3.5.4), encoded by Tter_1153 or Tter_2826 or Tter_2829 or Tter_0473 or MetaCyc_GHMJ_2887_MONOMER or MetaCyc_GHMJ_2890_MONOMER or MetaCyc_GHMJ_1193_MONOMER.
- H(+) + diphosphate(3-) + AMP + L-asparagine zwitterion ⇌ NH4(+) + ATP + L-aspartate(1-) in the intracellular. L-aspartate:ammonia ligase (AMP-forming) (EC 6.3.1.1, 6.3.5.4), encoded by Tter_1153 or Tter_2826 or Tter_2829 or MetaCyc_GHMJ_2887_MONOMER or MetaCyc_GHMJ_2890_MONOMER or MetaCyc_GHMJ_1193_MONOMER.
- H2O + dioxygen + L-aspartate(1-) ⇌ NH4(+) + hydrogen peroxide + oxaloacetate in the intracellular. L-Aspartic acid:oxygen oxidoreductase (deaminating) (EC 1.4.3.15, 1.4.3.16, 1.4.3.2), encoded by Tter_1550.
- H2O + NAD(+) + L-glutamate ⇌ H(+) + NADH(2-) + NH4(+) + 2-oxoglutarate in the intracellular. L-glutamate:NAD+ oxidoreductase (deaminating) (EC 1.4.1.2, 1.4.1.3, 1.4.1.4), encoded by Tter_0805 or Tter_0256 or Tter_0473.
- oxaloacetate + L-glutamate ⇌ 2-oxoglutarate + L-aspartate(1-) in the intracellular. L-Aspartate:2-oxoglutarate aminotransferase (EC 2.6.1.1), encoded by Tter_0256.
- H(+) + 2-oxoglutarate + L-glutamine zwitterion + NADPH ⇌ NADP(+) + 2 L-glutamate in the intracellular. L-Glutamate:NADP+ oxidoreductase (transaminating) (EC 1.4.1.13), encoded by Tter_0473 or Tter_0256 or Tter_0805 or Tter_1153 or Tter_2826 or Tter_2829 or MetaCyc_GHMJ_481_MONOMER.
- H(+) + NADH(2-) + 2-oxoglutarate + L-glutamine zwitterion ⇌ NAD(+) + 2 L-glutamate in the intracellular. L-glutamate:NAD+ oxidoreductase (transaminating) (EC 1.4.1.14), encoded by Tter_0473 or Tter_0256 or Tter_0805 or Tter_1153 or Tter_2826 or Tter_2829 or MetaCyc_GHMJ_481_MONOMER.
- H2O + NADP(+) + L-glutamate ⇌ H(+) + NH4(+) + 2-oxoglutarate + NADPH in the intracellular. L-Glutamate:NADP+ oxidoreductase (deaminating) (EC 1.4.1.13, 1.4.1.2, 1.4.1.3, 1.4.1.4), encoded by Tter_0805 or Tter_0256 or Tter_0473 or MetaCyc_GHMJ_481_MONOMER.
- pyruvate + L-glutamate ⇌ 2-oxoglutarate + L-alanine zwitterion in the intracellular. L-Alanine:2-oxoglutarate aminotransferase (EC 2.6.1.2), encoded by Tter_0256.
- pyruvate + glycine ⇌ L-alanine zwitterion + glyoxylate in the intracellular. L-Alanine:glyoxylate aminotransferase (EC 2.6.1.44), encoded by MetaCyc_GHMJ_165_MONOMER.
- H(+) + L-glutamine zwitterion + ADP + phosphate ⇌ NH4(+) + ATP + L-glutamate in the intracellular. L-Glutamate:ammonia ligase (ADP-forming) (EC 6.3.1.2), encoded by Tter_1389 or Tter_1390 or MetaCyc_GHMJ_1431_MONOMER or MetaCyc_GHMJ_1430_MONOMER.
- 2 H2O + (S)-1-pyrroline-5-carboxylate + NAD(+) ⇌ H(+) + NADH(2-) + L-glutamate in the intracellular. (S)-1-pyrroline-5-carboxylate:NAD+ oxidoreductase (EC 1.5.1.-, 1.5.1.12), encoded by Tter_0870.
- 2 H2O + (S)-1-pyrroline-5-carboxylate + NADP(+) ⇌ H(+) + NADPH + L-glutamate in the intracellular. (S)-1-pyrroline-5-carboxylate:NADP+ oxidoreductase (EC 1.5.1.12), encoded by Tter_0870.
- L-glutamine zwitterion + beta-D-fructofuranose 6-phosphate(2-) ⇌ 2-ammonio-2-deoxy-D-glucopyranose 6-phosphate(1-) + L-glutamate in the intracellular. L-glutamine:D-fructose-6-phosphate isomerase (deaminating) (EC 2.6.1.16), encoded by Tter_0139 or Tter_0502 or Tter_2686 or Tter_2131 or Tter_2696 or MetaCyc_GHMJ_510_MONOMER or MetaCyc_GHMJ_2747_MONOMER or MetaCyc_GHMJ_141_MONOMER.
- H2O + L-glutamine zwitterion ⇌ NH4(+) + L-glutamate in the intracellular. L-Glutamine amidohydrolase (EC 1.4.1.13, 1.4.7.1, 3.5.1.2, 3.5.1.38, 4.3.3.6, 6.3.5.4, 6.3.5.5), encoded by Tter_1389 or Tter_1390 or MetaCyc_GHMJ_2887_MONOMER or MetaCyc_GHMJ_2890_MONOMER or MetaCyc_GHMJ_481_MONOMER or MetaCyc_GHMJ_1193_MONOMER or MetaCyc_GHMJ_1411_MONOMER or MetaCyc_GHMJ_1412_MONOMER or MetaCyc_GHMJ_1670_MONOMER or MetaCyc_GHMJ_482_MONOMER.
- NH4(+) + L-aspartate(1-) ⇌ L-asparagine zwitterion + H2O in the intracellular. L-Asparagine amidohydrolase (EC 3.5.1.1, 3.5.1.38, 3.5.5.4), encoded by Tter_1153 or Tter_2826 or Tter_2829 or MetaCyc_GHMJ_360_MONOMER.
- 3 H(+) + carbamoyl phosphate(2-) + 2 ADP + phosphate ⇌ CO(2) + NH4(+) + H2O + 2 ATP in the intracellular. Carbon-dioxide:ammonia ligase (ADP-forming,carbamate-phosphorylating) (EC 6.3.4.16), encoded by MetaCyc_GHMJ_1411_MONOMER or MetaCyc_GHMJ_1412_MONOMER.
- H(+) + diphosphate(3-) + AMP + (N(omega)-L-arginino)succinate(1-) ⇌ L-citrulline zwitterion + ATP + L-aspartate(1-) in the intracellular. L-Citrulline:L-aspartate ligase (AMP-forming) (EC 6.3.4.5), encoded by Tter_0313 or Tter_0324 or MetaCyc_GHMJ_320_MONOMER or MetaCyc_GHMJ_331_MONOMER.
- L-argininium(1+) + fumarate(2-) ⇌ (N(omega)-L-arginino)succinate(1-) in the intracellular. 2-(Nomega-L-arginino)succinate arginine-lyase (fumarate-forming) (EC 4.3.2.1), encoded by Tter_0314 or MetaCyc_GHMJ_321_MONOMER.